GCA_030284685.1 (dienerlab/2026_strain_course): NAD biosynthesis from 2-amino-3-carboxymuconate semialdehyde
Organism: an organism or community that the file does not name
3 reactions and 2 genes.

- ATP + Nicotinamide ribonucleotide <-> PPi + NAD in the cytosol. ATP:nicotinamide-nucleotide adenylyltransferase (EC 2.7.7.18), encoded by JASUZV010000013_1_27.
- ATP + Nicotinate ribonucleotide <-> PPi + Deamido-NAD in the cytosol. ATP:nicotinamide-nucleotide adenylyltransferase (EC 2.7.7.18), encoded by JASUZV010000013_1_27.
- ATP + NH3 + Deamido-NAD -> PPi + 2 H+ + NAD + AMP in the cytosol. deamido-NAD+:ammonia ligase (AMP-forming) (EC 6.3.1.5), encoded by JASUZV010000007_1_118.